One subsystem of AOryzifermentans (Anna-cell/mimeco), a genome-scale metabolic model of an organism or community that the file does not name: 6 reactions and 2 genes.

reaction | equation | compartment | EC | gene rule | PMID
Butanoyl-CoA:acetate CoA-transferase | Acetate + Butyryl-CoA <=> Acetyl-CoA + Butyrate | cytosol | 2.8.3.1, 2.8.3.8 | WP_089179442.1 | -
Acetoacetyl-CoA:acetate CoA-transferase | Acetate + Acetoacetyl-CoA <=> Acetyl-CoA + Acetoacetate | cytosol | 2.8.3.1, 2.8.3.8 | WP_089179442.1 | -
3-hydroxy-5-oxohexanoyl-CoA:acetate CoA-transferase | H+ + Acetyl-CoA + 3-Hydroxy-5-oxohexanoate <=> Acetate + 3-Hydroxy-5-oxohexanoyl-CoA | cytosol | 2.8.3.1, 2.8.3.8 | WP_089179442.1 | -
Acyl-CoA:acetate CoA-transferase | Acetate + Acyl-CoA => H+ + Acetyl-CoA + Alkanate | cytosol | 2.8.3.1, 2.8.3.8 | WP_089179442.1 | -
Acetyl-CoA:hexanoate-CoA transferase | Acetyl-CoA + Hexanoate <=> Acetate + Hexanoyl-CoA | cytosol | 2.8.3.1, 2.8.3.8 | WP_089179442.1 | -
RXN-8807 | Acetyl-CoA + Succinate <=> Acetate + Succinyl-CoA | cytosol | 2.8.3.18 | WP_006115151.1 or WP_089179442.1 | -

Genes: WP_089179442.1, WP_006115151.1

Subsystem: succinate fermentation to butanoate